SRR9275163.asm1 (Gibbons-Lab/2021_microbiome_course_data): Transport, Outer Membrane
Organism: an organism or community that the file does not name
20 reactions.
The model file names no subsystems; reactions are grouped by the subsystem or pathway that their identifiers have in BiGG, VMH, KEGG or MetaCyc, so a group may be only a fragment of its pathway.

1. 2 5 diketo D gluconate transport via diffusion  extracellular to periplasm
   2,5-diketo-D-gluconate [extracellular space] ⇌ 2,5-diketo-D-gluconate [periplasm]

2. Ketogluconate transport via diffusion  extracellular to periplasm
   2-Dehydro-D-gluconate [extracellular space] ⇌ 2-Dehydro-D-gluconate [periplasm]

3. 3OXOADPt LPAREN ex RPAREN
   3-Oxoadipate [extracellular space] ⇌ 3-Oxoadipate [periplasm]

4. 4-Hydroxybenzoate transport (extracellular)
   4-Hydroxybenzoate [extracellular space] ⇌ 4-Hydroxybenzoate [periplasm]

5. Beta Alaninamide transport via diffusion  extracellular to periplasm
   Beta Alaninamide [extracellular space] ⇌ Beta Alaninamide [periplasm]

6. Benzyl alcohol transport via diffusion (extraorganism to periplasm)
   Benzyl alcohol [periplasm] ⇌ Benzyl alcohol [extracellular space]

7. Co transport via diffusion (extracellular to periplasm)
   Carbon monoxide [extracellular space] ⇌ Carbon monoxide [periplasm]
   Genes: none (spontaneous)

8. Creatine transport via diffusion  extracellular to periplasm
   Creatine cytosol [extracellular space] ⇌ Creatine cytosol [periplasm]

9. Creatinine transport via diffusion  extracellular to periplasm
   Creatinine [extracellular space] ⇌ Creatinine [periplasm]

10. Ferric-dicitrate transport via ton system (extracellular)
   Fe(III)dicitrate [extracellular space] + H+ [periplasm] → Fe(III)dicitrate [periplasm] + H+ [cytosol]

11. Fe-enterobactin transport via ton system (extracellular)
   Fe-enterobactin [extracellular space] + H+ [periplasm] → Fe-enterobactin [periplasm] + H+ [cytosol]

12. Glutarate transport via diffusion  extracellular to periplasm
   Glutarate [extracellular space] ⇌ Glutarate [periplasm]

13. Bicarbonate transport via diffusion (extracellular to periplasm)
   Bicarbonate [extracellular space] ⇌ Bicarbonate [periplasm]

14. Indole 3 acetate transport  exterior
   Indole 3 acetate [periplasm] ⇌ Indole 3 acetate [extracellular space]

15. Maltohexaose transport via diffusion (extracellular to periplasm) irreversible
   Maltohexaose [extracellular space] → Maltohexaose [periplasm]

16. MaltoseMaltotriose transport via diffusion (extracellular to periplasm) irreversible
   Maltose [extracellular space] → Maltose [periplasm]

17. Phenylethanol transport difusion
   Phenylethyl alcohol [extracellular space] ⇌ Phenylethyl alcohol [periplasm]

18. R 3 Hydroxy acid transport diffusion C142  extracellularperiplasm
   3 hydroxy 5Z 8Z tetradecedienic acid [periplasm] ⇌ 3 hydroxy 5Z 8Z tetradecedienic acid [extracellular space]

19. Salmochelin S4 Fe III transport via ton system extracellular
   H+ [periplasm] + Salmochelin-S4-Fe-III [extracellular space] → H+ [cytosol] + Salmochelin-S4-Fe-III [periplasm]

20. Trinitrotoluene transport via diffusion  extracellular to periplasm  irreversible
   2 4 6 Trinitrotoluene [extracellular space] → 2 4 6 Trinitrotoluene [periplasm]